Phosphatidylcholine Biosynthesis PC(18:0/22:0) (SMP0080580, PW081596)

Organism: Bos taurus
Category: Metabolite Pathway / Metabolic
Propagated by homology from SMP0014381

Description:
Phosphatidylcholines (PC) are a class of phospholipids that incorporate a phosphocholine headgroup into a diacylglycerol backbone. They are the most abundant phospholipid in eukaryotic cell membranes and has both structural and signalling roles. In eukaryotes, there exist two phosphatidylcholine biosynthesis pathways: the Kennedy pathway and the methylation pathway. The Kennedy pathway begins with the direct phosphorylation of free choline into phosphocholine followed by conversion into CDP-choline and subsequently phosphatidylcholine. It is the major synthesis route in animals. The methylation pathway involves the 3 successive methylations of phosphatidylethanolamine to form phosphatidylcholine. The first reaction of the Kennedy pathway involves the cytosol-localized enzyme choline/ethanolamine kinase catalyzing the conversion of choline into phosphocholine. Second, choline-phosphate cytidylyltransferase, localized to the endoplasmic reticulum membrane, catalyzes the conversion of phosphocholine to CDP-choline. Last, choline/ethanolaminephosphotransferase catalyzes phosphatidylcholine biosynthesis from CDP-choline. It requires either magnesium or manganese ions as cofactors. A parallel Kennedy pathway forms phosphatidylethanolamine from ethanolamine - the only difference being a different enzyme, ethanolamine-phosphate cytidylyltransferase, catalyzing the second step. Phosphatidylethanolamine is also synthesized from phosphatidylserine in the mitochondrial membrane by phosphatidylserine decarboxylase. Phosphatidylethanolamine funnels into the methylation pathway in which phosphatidylethanolamine N-methyltransferase (PEMT) then catalyzes three sequential N-methylation steps to convert phosphatidylethanolamine to phosphatidylcholine. PEMT uses S-adenosyl-L-methionine as a methyl donor.

Reactions and transport:
1. PS(18:0/22:0) => Carbon dioxide + PE(18:0/22:0); catalysed by Phosphatidylserine decarboxylase proenzyme, mitochondrial (PISD)
2. Transport: PE(18:0/22:0) [Mitochondrial Inner Membrane] => PE(18:0/22:0) [Mitochondrial membrane]
3. Transport: PE(18:0/22:0) [Endoplasmic Reticulum Membrane] => PE(18:0/22:0) [Mitochondrial membrane]
4. PE(18:0/22:0) + S-Adenosylmethionine => S-Adenosylhomocysteine + PE-NMe(18:0/22:0); catalysed by Phosphatidylethanolamine N-methyltransferase (PEMT)
5. PE-NMe(18:0/22:0) + S-Adenosylmethionine => S-Adenosylhomocysteine + PE-NMe2(18:0/22:0); catalysed by Phosphatidylethanolamine N-methyltransferase (PEMT); EC 2.1.1.71
6. PE-NMe2(18:0/22:0) + S-Adenosylmethionine => S-Adenosylhomocysteine + PC(18:0/22:0); catalysed by Phosphatidylethanolamine N-methyltransferase (PEMT); EC 2.1.1.71
7. Transport: PC(18:0/22:0) [Endoplasmic Reticulum Membrane] => PC(18:0/22:0) [Mitochondrial membrane]
8. Ethanolamine + Adenosine triphosphate => Adenosine diphosphate + Hydrogen Ion + O-Phosphoethanolamine; catalysed by Choline kinase alpha (CHKA); EC 2.7.1.82
9. Cytidine triphosphate + O-Phosphoethanolamine => CDP-Ethanolamine + Pyrophosphate; catalysed by Ethanolamine-phosphate cytidylyltransferase (PCYT2); EC 2.7.7.14
10. CDP-Ethanolamine + DG(18:0/22:0/0:0) => Cytidine monophosphate + PE(18:0/22:0); catalysed by Ethanolaminephosphotransferase 1 (SELENOI)
11. Choline + Adenosine triphosphate => Adenosine diphosphate + Phosphorylcholine; catalysed by Choline kinase alpha (CHKA)
12. Cytidine triphosphate + Phosphorylcholine => CDP-Choline + Pyrophosphate; catalysed by Ethanolamine-phosphate cytidylyltransferase (PCYT2); EC 2.7.7.15
13. DG(18:0/22:0/0:0) + CDP-Choline => Cytidine monophosphate + Hydrogen Ion + PC(18:0/22:0); catalysed by Ethanolaminephosphotransferase 1 (SELENOI)

Proteins:
Phosphatidylethanolamine N-methyltransferase (PEMT, Q7YRH6); Phosphatidylserine decarboxylase proenzyme, mitochondrial (PISD, Q58DH2); Ethanolamine-phosphate cytidylyltransferase (PCYT2, Q5EA75); Choline kinase alpha (CHKA, F1MI39); Ethanolaminephosphotransferase 1 (SELENOI, Q17QM4)

Metabolites:
Adenosine diphosphate; Adenosine triphosphate; CDP-Choline; CDP-Ethanolamine; Carbon dioxide; Choline; Cytidine monophosphate; Cytidine triphosphate; DG(18:0/22:0/0:0); Ethanolamine; Hydrogen Ion; O-Phosphoethanolamine; PC(18:0/22:0); PE(18:0/22:0); PE-NMe(18:0/22:0); PE-NMe2(18:0/22:0); PS(18:0/22:0); Phosphorylcholine; Pyrophosphate; S-Adenosylhomocysteine; S-Adenosylmethionine

References:
PMID 16305752, PMID 19393038, PMID 6859873